One subsystem of blankName (saracardoso/Metabolic_Models), a genome-scale metabolic model of Homo sapiens: 50 reactions and 9 genes.

1. MAR03053
   12,15,18,21-tetracosatetraenoyl-CoA + 11 CoA + 11 H2O + 11 NAD+ + 7 O2 => 12 acetyl-CoA + 11 H+ + 7 H2O2 + 11 NADH  (peroxisome)

2. MAR03054
   (9Z,12Z,15Z,18Z,21Z)-tetracosapentaenoyl-CoA + 11 CoA + 11 H2O + 11 NAD+ + 6 O2 => 12 acetyl-CoA + 11 H+ + 6 H2O2 + 11 NADH  (peroxisome) Closed in the default model.

3. MAR03055
   (9Z,12Z,15Z,18Z)-tetracosatetraenoyl-CoA + 11 CoA + 11 H2O + 11 NAD+ + 11 O2 => 12 acetyl-CoA + 3 H+ + 11 H2O2 + 11 NADH  (peroxisome) Closed in the default model.

4. MAR03057, EC 1.3.3.6
   hexacosanoyl-CoA + O2 => (2E)-hexacosenoyl-CoA + H2O2  (peroxisome)
   Genes: ACOX3 or ACOX1
   Evidence: PMID 7876265, 17458872

5. MAR03058, EC 4.2.1.17
   (2E)-hexacosenoyl-CoA + H2O => 3-hydroxyhexacosanoyl-CoA  (peroxisome)
   Genes: HADHA and EHHADH and ECI1 and ECI2
   Evidence: PMID 16385454, 8902629, 9089413

6. MAR03059, EC 1.1.1.35, 1.1.1.211
   3-hydroxyhexacosanoyl-CoA + NAD+ => 3-oxohexacosanoyl-CoA + H+ + NADH  (peroxisome)
   Genes: ACAA1 and EHHADH and HSD17B4
   Evidence: PMID 16385454, 8902629, 9089413

7. MAR03060, EC 2.3.1.16
   3-oxohexacosanoyl-CoA + CoA => acetyl-CoA + tetracosanoyl-CoA  (peroxisome)
   Genes: ACAA1 and MYO5B
   Evidence: PMID 1679347

8. MAR03062, EC 1.3.3.6
   O2 + tetracosanoyl-CoA => (2E)-tetracosenoyl-CoA + H2O2  (peroxisome)
   Genes: ACOX3 or ACOX1

9. MAR03063, EC 4.2.1.17
   (2E)-tetracosenoyl-CoA + H2O => 3-hydroxytetracosanoyl-CoA  (peroxisome)
   Genes: HADHA and EHHADH and ECI1 and ECI2

10. MAR03064, EC 1.1.1.35, 1.1.1.211
   3-hydroxytetracosanoyl-CoA + NAD+ => 3-oxotetracosanoyl-CoA + H+ + NADH  (peroxisome)
   Genes: ACAA1 and EHHADH and HSD17B4

11. MAR03065, EC 2.3.1.16
   3-oxotetracosanoyl-CoA + CoA => acetyl-CoA + docosanoyl-CoA  (peroxisome)
   Genes: ACAA1 and MYO5B

12. MAR03066, EC 1.3.3.6
   docosanoyl-CoA + O2 => (2E)-docosenoyl-CoA + H2O2  (peroxisome)
   Genes: ACOX3 or ACOX1

13. MAR03067, EC 4.2.1.17
   (2E)-docosenoyl-CoA + H2O => 3-hydroxydocosanoyl-CoA  (peroxisome)
   Genes: HADHA and EHHADH and ECI1 and ECI2

14. MAR03068, EC 1.1.1.35, 1.1.1.211
   3-hydroxydocosanoyl-CoA + NAD+ => 3-oxodocosanoyl-CoA + H+ + NADH  (peroxisome)
   Genes: ACAA1 and EHHADH and HSD17B4

15. MAR03069, EC 2.3.1.16
   3-oxodocosanoyl-CoA + CoA => acetyl-CoA + eicosanoyl-CoA  (peroxisome)
   Genes: ACAA1 and MYO5B

16. MAR03070, EC 1.3.3.6
   eicosanoyl-CoA + O2 => (2E)-eicosenoyl-CoA + H2O2  (peroxisome)
   Genes: ACOX3 or ACOX1

17. MAR03071, EC 4.2.1.17
   (2E)-eicosenoyl-CoA + H2O => 3-hydroxyeicosanoyl-CoA  (peroxisome)
   Genes: HADHA and EHHADH and ECI1 and ECI2

18. MAR03072, EC 1.1.1.35, 1.1.1.211
   3-hydroxyeicosanoyl-CoA + NAD+ => 3-oxoeicosanoyl-CoA + H+ + NADH  (peroxisome)
   Genes: ACAA1 and EHHADH and HSD17B4

19. MAR03073, EC 2.3.1.16
   3-oxoeicosanoyl-CoA + CoA => acetyl-CoA + stearoyl-CoA  (peroxisome)
   Genes: ACAA1 and MYO5B

20. MAR03074, EC 1.3.3.6
   O2 + stearoyl-CoA => (2E)-octadecenoyl-CoA + H2O2  (peroxisome)
   Genes: ACOX3 or ACOX1

21. MAR03075, EC 4.2.1.17
   (2E)-octadecenoyl-CoA + H2O => 3-hydroxyoctadecanoyl-CoA  (peroxisome)
   Genes: HADHA and EHHADH and ECI1 and ECI2

22. MAR03076, EC 1.1.1.35, 1.1.1.211
   3-hydroxyoctadecanoyl-CoA + NAD+ => 3-oxooctadecanoyl-CoA + H+ + NADH  (peroxisome)
   Genes: ACAA1 and EHHADH and HSD17B4

23. MAR03077, EC 2.3.1.16
   3-oxooctadecanoyl-CoA + CoA => acetyl-CoA + palmitoyl-CoA  (peroxisome)
   Genes: ACAA1 and MYO5B

24. MAR03078, EC 1.3.3.6
   O2 + palmitoyl-CoA => (2E)-hexadecenoyl-CoA + H2O2  (peroxisome)
   Genes: ACOX3 or ACOX1
   Evidence: PMID 17603022, 6240978, 7876265

25. MAR03079, EC 4.2.1.17
   (2E)-hexadecenoyl-CoA + H2O => (S)-3-hydroxyhexadecanoyl-CoA  (peroxisome)
   Genes: HADHA and EHHADH and ECI1 and ECI2
   Evidence: PMID 8012501, 8188243

26. MAR03080, EC 1.1.1.35, 1.1.1.211
   (S)-3-hydroxyhexadecanoyl-CoA + NAD+ => 3-oxopalmitoyl-CoA + H+ + NADH  (peroxisome)
   Genes: ACAA1 and EHHADH and HSD17B4
   Evidence: PMID 10231530, 10329704, 1550553, 1651711, 7150615, 8188243, 8687463, 9553139

27. MAR03081, EC 2.3.1.16
   3-oxopalmitoyl-CoA + CoA => acetyl-CoA + myristoyl-CoA  (peroxisome)
   Genes: ACAA1 and MYO5B
   Evidence: PMID 10706581, 1121274, 1679347, 3194209, 6378901, 8241273

28. MAR03082, EC 1.3.3.6
   myristoyl-CoA + O2 => (2E)-tetradecenoyl-CoA + H2O2  (peroxisome)
   Genes: ACOX3 or ACOX1
   Evidence: PMID 17603022, 6240978, 7876265

29. MAR03083, EC 4.2.1.17
   (2E)-tetradecenoyl-CoA + H2O => (S)-3-hydroxytetradecanoyl-CoA  (peroxisome)
   Genes: HADHA and EHHADH and ECI1 and ECI2
   Evidence: PMID 8012501, 8188243

30. MAR03084, EC 1.1.1.35, 1.1.1.211
   (S)-3-hydroxytetradecanoyl-CoA + NAD+ => 3-oxotetradecanoyl-CoA + H+ + NADH  (peroxisome)
   Genes: ACAA1 and EHHADH and HSD17B4
   Evidence: PMID 10231530, 10329704, 1550553, 1651711, 7150615, 8188243, 8687463, 9553139

31. MAR03085, EC 2.3.1.16
   3-oxotetradecanoyl-CoA + CoA => acetyl-CoA + lauroyl-CoA  (peroxisome)
   Genes: ACAA1 and MYO5B
   Evidence: PMID 1121274, 1679347, 3194209, 6378901, 8241273

32. MAR03086, EC 1.3.3.6
   lauroyl-CoA + O2 => (2E)-dodecenoyl-CoA + H2O2  (peroxisome)
   Genes: ACOX3 or ACOX1
   Evidence: PMID 17603022, 6240978, 7876265

33. MAR03087, EC 4.2.1.17
   (2E)-dodecenoyl-CoA + H2O => (S)-3-hydroxydodecanoyl-CoA  (peroxisome)
   Genes: HADHA and EHHADH and ECI1 and ECI2
   Evidence: PMID 8012501, 8188243

34. MAR03088, EC 1.1.1.35, 1.1.1.211
   (S)-3-hydroxydodecanoyl-CoA + NAD+ => 3-oxododecanoyl-CoA + H+ + NADH  (peroxisome)
   Genes: ACAA1 and EHHADH and HSD17B4
   Evidence: PMID 10231530, 10329704, 1550553, 1651711, 7150615, 8188243, 8687463, 9553139

35. MAR03089, EC 2.3.1.16
   3-oxododecanoyl-CoA + CoA => acetyl-CoA + decanoyl-CoA  (peroxisome)
   Genes: ACAA1 and MYO5B
   Evidence: PMID 1121274, 1679347, 3194209, 6378901, 8241273

36. MAR03090, EC 1.3.3.6
   decanoyl-CoA + O2 => (2E)-decenoyl-CoA + H2O2  (peroxisome)
   Genes: ACOX3 or ACOX1
   Evidence: PMID 17603022, 6240978, 7876265

37. MAR03091, EC 4.2.1.17
   (2E)-decenoyl-CoA + H2O => (S)-hydroxydecanoyl-CoA  (peroxisome)
   Genes: HADHA and EHHADH and ECI1 and ECI2
   Evidence: PMID 8012501, 8188243

38. MAR03092, EC 1.1.1.35, 1.1.1.211
   (S)-hydroxydecanoyl-CoA + NAD+ => 3-oxodecanoyl-CoA + H+ + NADH  (peroxisome)
   Genes: ACAA1 and EHHADH and HSD17B4
   Evidence: PMID 10231530, 10329704, 1550553, 1651711, 7150615, 8188243, 8687463, 9553139

39. MAR03093, EC 2.3.1.16
   3-oxodecanoyl-CoA + CoA => acetyl-CoA + octanoyl-CoA  (peroxisome)
   Genes: ACAA1 and MYO5B
   Evidence: PMID 1121274, 1679347, 3194209, 6378901, 8241273

40. MAR03094, EC 1.3.3.6
   O2 + octanoyl-CoA => (2E)-octenoyl-CoA + H2O2  (peroxisome)
   Genes: ACOX3 or ACOX1
   Evidence: PMID 13295225, 3597357

41. MAR03095, EC 4.2.1.17
   (2E)-octenoyl-CoA + H2O => (S)-hydroxyoctanoyl-CoA  (peroxisome)
   Genes: HADHA and EHHADH and ECI1 and ECI2
   Evidence: PMID 8012501, 8188243, 13295248

42. MAR03096, EC 1.1.1.35, 1.1.1.211
   (S)-hydroxyoctanoyl-CoA + NAD+ => 3-oxooctanoyl-CoA + H+ + NADH  (peroxisome)
   Genes: ACAA1 and EHHADH and HSD17B4
   Evidence: PMID 10231530, 10329704, 1550553, 1651711, 7150615, 8188243, 8687463, 9553139, 8687463

43. MAR03097, EC 2.3.1.16
   3-oxooctanoyl-CoA + CoA => acetyl-CoA + hexanoyl-CoA  (peroxisome)
   Genes: ACAA1 and MYO5B
   Evidence: PMID 1121274, 1679347, 3194209, 6378901, 8241273, 1550553

44. MAR03098, EC 1.3.3.6
   hexanoyl-CoA + O2 => (2E)-hexenoyl-CoA + H2O2  (peroxisome)
   Genes: ACOX3 or ACOX1
   Evidence: PMID 13295225, 3597357

45. MAR03099, EC 4.2.1.17
   (2E)-hexenoyl-CoA + H2O => (S)-hydroxyhexanoyl-CoA  (peroxisome)
   Genes: HADHA and EHHADH and ECI1 and ECI2
   Evidence: PMID 8012501, 8188243

46. MAR03100, EC 1.1.1.35, 1.1.1.211
   (S)-hydroxyhexanoyl-CoA + NAD+ => 3-oxohexanoyl-CoA + H+ + NADH  (peroxisome)
   Genes: ACAA1 and EHHADH and HSD17B4
   Evidence: PMID 10231530, 10329704, 1550553, 1651711, 7150615, 8188243, 8687463, 9553139, 8687463

47. MAR03101, EC 2.3.1.16
   3-oxohexanoyl-CoA + CoA => acetyl-CoA + butyryl-CoA  (peroxisome)
   Genes: ACAA1 and MYO5B
   Evidence: PMID 10806397, 1121274, 1679347, 1735445, 1979337, 2048733, 3194209, 6378901, 8241273, 1550553

48. MAR03102, EC 1.3.3.6
   butyryl-CoA + O2 => crotonyl-CoA + H2O2  (peroxisome)
   Genes: ACOX3 or ACOX1
   Evidence: PMID 13295225, 3597357

49. MAR03103, EC 4.2.1.17
   crotonyl-CoA + H2O => (S)-3-hydroxybutyryl-CoA  (peroxisome)
   Genes: HADHA and EHHADH and ECI1 and ECI2
   Evidence: PMID 1735445, 8012501, 8188243, 13295248

50. MAR03104, EC 1.1.1.35, 1.1.1.211
   (S)-3-hydroxybutyryl-CoA + NAD+ => acetoacetyl-CoA + H+ + NADH  (peroxisome)
   Genes: ACAA1 and EHHADH and HSD17B4
   Evidence: PMID 10231530, 10329704, 1651711, 1735445, 6773478, 7150615, 8188243, 8687463, 9553139, 8687463, 10231530

Genes: ACOX3, ACOX1, HADHA, EHHADH, ECI1, ECI2, ACAA1, HSD17B4, MYO5B

Subsystem: Beta oxidation of even-chain fatty acids (peroxisomal)